AGORA 1.03 Bacteroides xylanisolvens SD CC 1b: Methionine and cysteine metabolism
Organism: Bacteroides xylanisolvens SD CC 1b
14 reactions and 13 genes.

1. Adenosylhomocysteinase
   S-Adenosyl-L-homocysteine + H2O <=> Adenosine + L-homocysteine  (cytosol)
   Genes: 702447.3.peg.3802

2. O-Acetyl-L-homoserine acetate-lyase
   O-Acetyl-L-homoserine + Reduced thioredoxin + thiosulfate(2-) <=> acetate + H+ + L-homocysteine + Sulfite + Oxidized thioredoxin  (cytosol)
   Genes: 702447.3.peg.3783 or 702447.3.peg.4596

3. cysteine synthase (Thiosulfate)
   O-Acetyl-L-serine + Reduced thioredoxin + thiosulfate(2-) <=> acetate + L-cysteine + H+ + Sulfite + Oxidized thioredoxin  (cytosol)
   Genes: 702447.3.peg.2033 or 702447.3.peg.236

4. Cystathionine Beta-Synthase, EC 4.2.1.22
   L-homocysteine + L-serine => L-cystathionine + H2O  (cytosol)

5. Cystathionine G-Lyase, EC 4.4.1.1
   L-cystathionine + H2O => 2-Oxobutanoate + L-cysteine + Ammonium  (cytosol)

6. Methionine Synthase, EC 2.1.1.13
   5-Methyltetrahydrofolate + L-homocysteine => H+ + L-methionine + 5,6,7,8-Tetrahydrofolate  (cytosol)
   Genes: 702447.3.peg.3031 or 702447.3.peg.376

7. Methionine Adenosyltransferase, EC 2.5.1.6
   ATP + H2O + L-methionine => S-Adenosyl-L-methionine + phosphate + Diphosphate  (cytosol)
   Genes: 702447.3.peg.4310

8. S-adenosylhomocysteine nucleosidase reversible, EC 3.2.2.9
   S-Adenosyl-L-homocysteine + H2O <=> Adenine + S-Ribosyl-L-homocysteine  (cytosol)
   Genes: 702447.3.peg.1486

9. O-acetylhomoserine (thiol)-lyase, EC 2.5.1.49
   O-Acetyl-L-homoserine + Hydrogen sulfide => acetate + H+ + L-homocysteine  (cytosol)
   Genes: 702447.3.peg.3783 or 702447.3.peg.4596

10. homoserine O-succinyltransferase, EC 2.3.1.46
   L-homoserine + Succinyl-CoA => CoA + O-Succinyl-L-homoserine  (cytosol)
   Genes: 702447.3.peg.2186

11. O-succinylhomoserine lyase (H2S), irreversible, EC 2.5.1.-, 2.5.1.48
   Hydrogen sulfide + O-Succinyl-L-homoserine => H+ + L-homocysteine + Succinate  (cytosol)
   Genes: 702447.3.peg.3783 or 702447.3.peg.4596

12. Serine acetyltransferase (EC 2.3.1.30)
   Acetyl-CoA + L-serine => O-Acetyl-L-serine + CoA  (cytosol)
   Genes: 702447.3.peg.2550 or 702447.3.peg.4496

13. cysteine synthase, EC 2.5.1.47, 2.5.1.65
   O-Acetyl-L-serine + Hydrogen sulfide => acetate + L-cysteine + H+  (cytosol)
   Genes: 702447.3.peg.2033 or 702447.3.peg.236

14. L-Serine Ammonia-Lyase Ec:4.3.1.17
   L-serine => Ammonium + pyruvate  (cytosol)
   Genes: 702447.3.peg.3489